One subsystem of Tepidimicrobiaceae_MAG_02__testmultiplegenomes_RAST_fbamodel_SEED_model (TheMEMOLab/SalmonMicrobialGenomeAtlas_SMGA), a genome-scale metabolic model of an organism or community that the file does not name: 9 reactions and 7 genes.
The model file names no subsystems; reactions are grouped by the subsystem or pathway that their identifiers have in BiGG, VMH, KEGG or MetaCyc, so a group may be only a fragment of its pathway.

reaction | equation | compartment | EC | gene rule | PMID
5-methyltetrahydrofolate:NADP+ oxidoreductase | NADP + 5-Methyltetrahydrofolate <=> NADPH + H+ + 5-10-Methylenetetrahydrofolate | cytosol_0 | 1.5.1.20 | Tepidimicrobiaceae_MAG_02__testmultiplegenomes.RAST.CDS.1197 | -
5,10-methylenetetrahydrofolate:NADP+ oxidoreductase | NADP + 5-10-Methylenetetrahydrofolate <=> NADPH + 5-10-Methenyltetrahydrofolate | cytosol_0 | 1.5.1.5 | Tepidimicrobiaceae_MAG_02__testmultiplegenomes.RAST.CDS.456 | -
5,10-Methenyltetrahydrofolate 5-hydrolase(decyclizing) | H2O + 5-10-Methenyltetrahydrofolate <=> H+ + 10-Formyltetrahydrofolate | cytosol_0 | 3.5.4.9 | Tepidimicrobiaceae_MAG_02__testmultiplegenomes.RAST.CDS.456 | -
5-Formiminotetrahydrofolate ammonia-lyase (cyclizing) | NH3 + 5-10-Methenyltetrahydrofolate => 2 H+ + 5-Formiminotetrahydrofolate | cytosol_0 | 4.3.1.4 | Tepidimicrobiaceae_MAG_02__testmultiplegenomes.RAST.CDS.404 | -
rxn03005 | 2 H+ + Tetrahydrofolate + N-Formyl-GAR <=> H2O + 5-10-Methenyltetrahydrofolate + GAR | cytosol_0 | 2.1.2.2 | Tepidimicrobiaceae_MAG_02__testmultiplegenomes.RAST.CDS.738 | -
S Aminomethyldihydrolipoylprotein 6S tetrahydrofolate aminomethyltransferase ammonia forming | H2O + 5-10-Methenyltetrahydrofolate <=> H+ + 5-Formyltetrahydrofolate | cytosol_0 | 2.1.2.10 | Tepidimicrobiaceae_MAG_02__testmultiplegenomes.RAST.CDS.2492 | -
5-Formyltetrahydrofolate cyclo-ligase (ADP-forming) | ATP + 5-Formyltetrahydrofolate => ADP + Phosphate + 5-10-Methenyltetrahydrofolate | cytosol_0 | 6.3.3.2 | Tepidimicrobiaceae_MAG_02__testmultiplegenomes.RAST.CDS.1247 | -
5,6,7,8-Tetrahydrofolate:NAD+ oxidoreductase | 2 H+ + 2 NADH + Folate => Tetrahydrofolate + 2 NAD | cytosol_0 | 1.5.1.3 | unknown gene | -
Formate:tetrahydrofolate ligase (ADP-forming) | ATP + Formate + Tetrahydrofolate => ADP + Phosphate + 10-Formyltetrahydrofolate | cytosol_0 | 6.3.4.3 | Tepidimicrobiaceae_MAG_02__testmultiplegenomes.RAST.CDS.1476 | -

Subsystem: One carbon pool by folate